One subsystem of SRR9205724.asm1 (Gibbons-Lab/2021_microbiome_course_data), a genome-scale metabolic model of an organism or community that the file does not name: 3 reactions and 4 genes.
The model file names no subsystems; reactions are grouped by the subsystem or pathway that their identifiers have in BiGG, VMH, KEGG or MetaCyc, so a group may be only a fragment of its pathway.

reaction | equation | compartment | EC | gene rule | PMID
Acid phosphatase (FMN) | FMN C17H19N4O9P + H2O => Phosphate + Riboflavin C17H20N4O6 | cytosol | 3.1.3.102, 3.1.3.2 | k141_106_7 or k141_55_13 | -
GTP cyclohydrolase II | GTP + 3 H2O => 2 5 Diamino 6 hydroxy 4 5 phosphoribosylamino pyrimidine + Formate + 2 H+ + Diphosphate | cytosol | - | k141_51_10 | -
Diaminohydroxyphosphoribosylaminopyrimidine deaminase | 2 5 Diamino 6 hydroxy 4 5 phosphoribosylamino pyrimidine + H2O + H+ => 5-Amino-6-(5'-phosphoribosylamino)uracil + Ammonium | cytosol | - | k141_108_24 | -

Genes: k141_106_7, k141_55_13, k141_108_24, k141_51_10

Subsystem: Riboflavin metabolism